Pyruvate metabolism in Pediococcus acidilactici DSM 20284
Subsystem of AGORA 1.03 Pediococcus acidilactici DSM 20284, a genome-scale metabolic model of Pediococcus acidilactici DSM 20284. It holds 13 reactions and 19 genes.

1. Acetyl-CoA:carbon-dioxide ligase (ADP-forming)
   Acetyl-CoA + Carboxybiotin-carboxyl-carrier protein → Holocarboxylase (biotin covalent bound to Lys residue of apoC) + Malonyl-CoA  (cytosol)
   Genes: (862514.3.peg.247 and 862514.3.peg.248) or (862514.3.peg.942 and 862514.3.peg.943)

2. alcohol dehydrogenase (glycerol), EC 1.1.1.21, 1.1.1.72
   D-Glyceraldehyde + H+ + NADH ⇌ Glycerol + NAD+  (cytosol)
   Genes: 862514.3.peg.1592 or 862514.3.peg.65 or 862514.3.peg.967

3. Dihydroxyacetone phosphotransferase, EC 2.7.1.121
   glycerone + Phosphoenolpyruvate → Dihydroxyacetone phosphate + pyruvate  (cytosol)
   Genes: 862514.3.peg.1097 and 862514.3.peg.1098 and 862514.3.peg.1099

4. D-Lactate Dehydrogenase, EC 1.1.1.28
   (R)-lactate + NAD+ ⇌ H+ + NADH + pyruvate  (cytosol)
   Genes: 862514.3.peg.311

5. pyruvate oxidase
   H+ + O2 + phosphate + pyruvate → Acetyl phosphate + CO2 + Hydrogen peroxide  (cytosol)
   Genes: 862514.3.peg.1447 or 862514.3.peg.872

6. acetate kinase, EC 2.7.2.1, 2.7.2.15
   acetate + ATP ⇌ Acetyl phosphate + ADP  (cytosol)
   Genes: 862514.3.peg.1272 or 862514.3.peg.1779

7. acylphosphatase (2), EC 3.6.1.7
   Acetyl phosphate + H2O → acetate + H+ + phosphate  (cytosol)
   Genes: 862514.3.peg.163

8. phosphotransacetylase, EC 2.3.1.8
   Acetyl-CoA + phosphate ⇌ Acetyl phosphate + CoA  (cytosol)
   Genes: 862514.3.peg.1778

9. D-Lactate dehydrogenase irreversible
   2 Ferricytochrome c + (R)-lactate → 2 Ferrocytochrome C + 2 H+ + pyruvate  (cytosol)
   Genes: 862514.3.peg.311

10. D-lactate dehydrogenase
   (R)-lactate + Ubiquinone-8 → pyruvate + Ubiquinol-8  (cytosol)
   Genes: 862514.3.peg.311

11. L-Lactate dehydrogenase, irreversible
   2 Ferricytochrome c + (S)-lactate → 2 Ferrocytochrome C + 2 H+ + pyruvate  (cytosol)
   Genes: 862514.3.peg.1487 or 862514.3.peg.983

12. L-Lactate dehydrogenase (ubiquinone), EC 1.1.2.3
   (S)-lactate + Ubiquinone-8 → pyruvate + Ubiquinol-8  (cytosol)
   Genes: 862514.3.peg.1487 or 862514.3.peg.983

13. L-Lactate dehydrogenase (menaquinone), EC 1.1.2.3
   (S)-lactate + Menaquinone 8 → Menaquinol 8 + pyruvate  (cytosol)
   Genes: 862514.3.peg.1487 or 862514.3.peg.983